One subsystem of Escherichia_6 (cgj-tang/MAMBO_MCMC_run), a genome-scale metabolic model of an organism or community that the file does not name: 8 reactions and 6 genes.
The model file names no subsystems; reactions are grouped by the subsystem or pathway that their identifiers have in BiGG, VMH, KEGG or MetaCyc, so a group may be only a fragment of its pathway.

1. (S)-3-Hydroxyisobutyryl-CoA hydro-lyase, EC 4.2.1.17
   H2O + Methacrylyl-CoA <=> (S)-3-Hydroxyisobutyryl-CoA  (cytosol_0)
   Genes: (kb|g.3205.peg.2127) or (kb|g.3205.peg.1094)

2. (2S,3S)-3-hydroxy-2-methylbutanoyl-CoA:NAD+ oxidoreductase, EC 1.1.1.178, 1.1.1.35
   NAD + 2-methyl-3-hydroxy-butyryl-CoA <=> NADH + H+ + 2-Methylacetoacetyl-CoA  (cytosol_0)
   Genes: unknown gene and ((kb|g.3205.peg.2127) or (kb|g.3205.peg.1094))

3. Propanoyl-CoA:acetyl-CoA C-acyltransferase, EC 2.3.1.16, 2.3.1.9
   Acetyl-CoA + Propionyl-CoA <=> CoA + 2-Methylacetoacetyl-CoA  (cytosol_0)
   Genes: (kb|g.3205.peg.2053) or (kb|g.3205.peg.1936)

4. L-Leucine:2-oxoglutarate aminotransferase, EC 2.6.1.42, 2.6.1.6, 2.6.1.67
   2-Oxoglutarate + L-Leucine <=> L-Glutamate + 4MOP  (cytosol_0)
   Genes: kb|g.3205.peg.4150

5. L-Isoleucine:2-oxoglutarate aminotransferase, EC 2.6.1.42
   2-Oxoglutarate + L-Isoleucine <=> L-Glutamate + 3MOP  (cytosol_0)
   Genes: kb|g.3205.peg.4150

6. L-Valine:2-oxoglutarate aminotransferase, EC 2.6.1.42, 2.6.1.6
   2-Oxoglutarate + L-Valine <=> L-Glutamate + 3-Methyl-2-oxobutanoate  (cytosol_0)
   Genes: kb|g.3205.peg.4150

7. 2 Methyl 3 oxopropanoyl CoA CoA carbonylmutase, EC 5.4.99.2
   L-methylmalonyl-CoA <=> Succinyl-CoA  (cytosol_0)
   Genes: kb|g.3205.peg.392

8. (2S,3S)-3-Hydroxy-2-methylbutanoyl-CoA hydro-liase, EC 4.2.1.17
   2-methyl-3-hydroxy-butyryl-CoA <=> H2O + Tiglyl-CoA  (cytosol_0)
   Genes: (kb|g.3205.peg.2127) or (kb|g.3205.peg.1094)

Genes: kb|g.3205.peg.2127, kb|g.3205.peg.1094, kb|g.3205.peg.4150, kb|g.3205.peg.2053, kb|g.3205.peg.1936, kb|g.3205.peg.392

Subsystem: Valine, leucine and isoleucine degradation